One subsystem of AGORA2 Escherichia coli 900105 10e, a genome-scale metabolic model of Escherichia coli 900105 10e, version 2.01: 1147 reactions (part 4 of 6).

- Glycyl-L-aspartate [extracellular space] ⇌ Glycyl-L-aspartate [periplasm]. Glycyl-L-aspartate diffusion extracellular to periplasm, no gene assigned.
- ATP [cytosol] + Glycyl-L-aspartate [periplasm] + H2O [cytosol] → ADP [cytosol] + Glycyl-L-aspartate [cytosol] + H+ [cytosol] + phosphate [cytosol]. Glycyl-L-aspartate transport via ABC system, periplasmatic, no gene assigned.
- glycine betaine [extracellular space] ⇌ glycine betaine [periplasm]. glycine betaine diffusion extracellular to periplasm, no gene assigned.
- ATP [cytosol] + glycine betaine [periplasm] + H2O [cytosol] → ADP [cytosol] + glycine betaine [cytosol] + H+ [cytosol] + phosphate [cytosol]. Glycine betaine transport via ABC system, periplasmatic, no gene assigned.
- glycine betaine [periplasm] + H+ [periplasm] ⇌ glycine betaine [cytosol] + H+ [cytosol]. Glycine betaine transport via proton symport, reversible, periplasmatic, no gene assigned.
- Glycerol 3-phosphate [extracellular space] ⇌ Glycerol 3-phosphate [periplasm]. Glycerol 3-phosphate diffusion extracellular to periplasm, no gene assigned.
- ATP [cytosol] + Glycerol 3-phosphate [periplasm] + H2O [cytosol] → ADP [cytosol] + Glycerol 3-phosphate [cytosol] + H+ [cytosol] + phosphate [cytosol]. sn-Glycerol 3-phosphate transport via ABC system, periplasmatic (EC 3.6.3.20), no gene assigned.
- Glycerol 3-phosphate [periplasm] + H+ [periplasm] → Glycerol 3-phosphate [cytosol] + H+ [cytosol]. glycerol-3-phosphate transport in via proton symport irreversible, periplasmatic, no gene assigned.
- Gly-Cys [extracellular space] ⇌ Gly-Cys [periplasm]. Gly-Cys diffusion extracellular to periplasm, no gene assigned.
- ATP [cytosol] + Gly-Cys [periplasm] + H2O [cytosol] → ADP [cytosol] + Gly-Cys [cytosol] + H+ [cytosol] + phosphate [cytosol]. Gly-Cys ABC transporter, periplasmatic, no gene assigned.
- Glycerol [extracellular space] ⇌ Glycerol [periplasm]. Glycerol diffusion extracellular to periplasm, no gene assigned.
- Glycerol [cytosol] ⇌ Glycerol [periplasm]. Glycerol Transport via Channel, periplasmatic, no gene assigned.
- Glycyl-L-glutamine [extracellular space] ⇌ Glycyl-L-glutamine [periplasm]. Glycyl-L-glutamine diffusion extracellular to periplasm, no gene assigned.
- ATP [cytosol] + Glycyl-L-glutamine [periplasm] + H2O [cytosol] → ADP [cytosol] + Glycyl-L-glutamine [cytosol] + H+ [cytosol] + phosphate [cytosol]. Glycyl-L-glutamine transport via ABC system, periplasmatic, no gene assigned.
- Glycyl-L-glutamate [extracellular space] ⇌ Glycyl-L-glutamate [periplasm]. Glycyl-L-glutamate diffusion extracellular to periplasm, no gene assigned.
- ATP [cytosol] + Glycyl-L-glutamate [periplasm] + H2O [cytosol] → ADP [cytosol] + Glycyl-L-glutamate [cytosol] + H+ [cytosol] + phosphate [cytosol]. Glycyl-L-glutamate transport via ABC system, periplasmatic, no gene assigned.
- Glycylleucine [extracellular space] ⇌ Glycylleucine [periplasm]. Glycylleucine diffusion extracellular to periplasm, no gene assigned.
- Glycylleucine [periplasm] + H+ [periplasm] → Glycylleucine [cytosol] + H+ [cytosol]. Transport of Glycylleucine by the Apical Pept1 Amino Acid Transporters, periplasmatic, no gene assigned.
- Glycyl-L-methionine [extracellular space] ⇌ Glycyl-L-methionine [periplasm]. Glycyl-L-methionine diffusion extracellular to periplasm, no gene assigned.
- ATP [cytosol] + Glycyl-L-methionine [periplasm] + H2O [cytosol] → ADP [cytosol] + Glycyl-L-methionine [cytosol] + H+ [cytosol] + phosphate [cytosol]. Glycyl-L-methionine transport via ABC system, periplasmatic, no gene assigned.
- Glycylphenylalanine [extracellular space] ⇌ Glycylphenylalanine [periplasm]. Glycylphenylalanine diffusion extracellular to periplasm, no gene assigned.
- ATP [cytosol] + Glycylphenylalanine [periplasm] + H2O [cytosol] → ADP [cytosol] + Glycylphenylalanine [cytosol] + H+ [cytosol] + phosphate [cytosol]. Glycyl-L-phenylalanine transport via ABC system, periplasmatic, no gene assigned.
- Glycylproline [extracellular space] ⇌ Glycylproline [periplasm]. Glycylproline diffusion extracellular to periplasm, no gene assigned.
- ATP [cytosol] + Glycylproline [periplasm] + H2O [cytosol] → ADP [cytosol] + Glycylproline [cytosol] + H+ [cytosol] + phosphate [cytosol]. Glycyl-L-proline transport via ABC system, periplasmatic, no gene assigned.
- Glycyl-L-tyrosine [extracellular space] ⇌ Glycyl-L-tyrosine [periplasm]. Glycyl-L-tyrosine diffusion extracellular to periplasm, no gene assigned.
- ATP [cytosol] + Glycyl-L-tyrosine [periplasm] + H2O [cytosol] → ADP [cytosol] + Glycyl-L-tyrosine [cytosol] + H+ [cytosol] + phosphate [cytosol]. Glycyl-L-tyrosine transport via ABC system, periplasmatic, no gene assigned.
- Glycine [extracellular space] ⇌ Glycine [periplasm]. Glycine diffusion extracellular to periplasm, no gene assigned.
- Glycine [periplasm] + H+ [periplasm] ⇌ Glycine [cytosol] + H+ [cytosol]. Glycine Reversible Transport via Proton Symport, periplasmatic, no gene assigned.
- Gemfibrozil 1-O-Beta-Glucuronide [extracellular space] ⇌ Gemfibrozil 1-O-Beta-Glucuronide [periplasm]. Gemfibrozil 1-O-Beta-Glucuronide diffusion extracellular to periplasm, no gene assigned.
- Gemfibrozil 1-O-Beta-Glucuronide [periplasm] + H+ [periplasm] → Gemfibrozil 1-O-Beta-Glucuronide [cytosol] + H+ [cytosol]. Glucuronate transport in via proton symport Gemfibrozil 1-O-Beta-Glucuronide, periplasmatic, no gene assigned.
- M3 Glucuronide [extracellular space] ⇌ M3 Glucuronide [periplasm]. M3 Glucuronide diffusion extracellular to periplasm, no gene assigned.
- M3 Glucuronide [periplasm] + H+ [periplasm] → M3 Glucuronide [cytosol] + H+ [cytosol]. Glucuronate transport in via proton symport M3 Glucuronide, periplasmatic, no gene assigned.
- Gemfibrozil M3 (Benzoic Acid Metabolite) [cytosol] → Gemfibrozil M3 (Benzoic Acid Metabolite) [periplasm]. beta-glucuronidase reaction product export Gemfibrozil M3 (Benzoic Acid Metabolite), periplasmatic, no gene assigned.
- Gemfibrozil M3 (Benzoic Acid Metabolite) [extracellular space] ⇌ Gemfibrozil M3 (Benzoic Acid Metabolite) [periplasm]. Gemfibrozil M3 (Benzoic Acid Metabolite) diffusion extracellular to periplasm, no gene assigned.
- M2 Glucuronide [extracellular space] ⇌ M2 Glucuronide [periplasm]. M2 Glucuronide diffusion extracellular to periplasm, no gene assigned.
- M2 Glucuronide [periplasm] + H+ [periplasm] → M2 Glucuronide [cytosol] + H+ [cytosol]. Glucuronate transport in via proton symport M2 Glucuronide, periplasmatic, no gene assigned.
- Gemfibrozil M2 (Benzyl Alcohol Metabolite) [cytosol] → Gemfibrozil M2 (Benzyl Alcohol Metabolite) [periplasm]. beta-glucuronidase reaction product export Gemfibrozil M2 (Benzyl Alcohol Metabolite), periplasmatic, no gene assigned.
- Gemfibrozil M2 (Benzyl Alcohol Metabolite) [extracellular space] ⇌ Gemfibrozil M2 (Benzyl Alcohol Metabolite) [periplasm]. Gemfibrozil M2 (Benzyl Alcohol Metabolite) diffusion extracellular to periplasm, no gene assigned.
- M1 Glucuronide [extracellular space] ⇌ M1 Glucuronide [periplasm]. M1 Glucuronide diffusion extracellular to periplasm, no gene assigned.
- M1 Glucuronide [periplasm] + H+ [periplasm] → M1 Glucuronide [cytosol] + H+ [cytosol]. Glucuronate transport in via proton symport M1 Glucuronide, periplasmatic, no gene assigned.
- Gemfibrozil M1 (4-Ring Hydroxylated Metabolite) [cytosol] → Gemfibrozil M1 (4-Ring Hydroxylated Metabolite) [periplasm]. beta-glucuronidase reaction product export Gemfibrozil M1 (4-Ring Hydroxylated Metabolite), periplasmatic, no gene assigned.
- Gemfibrozil M1 (4-Ring Hydroxylated Metabolite) [extracellular space] ⇌ Gemfibrozil M1 (4-Ring Hydroxylated Metabolite) [periplasm]. Gemfibrozil M1 (4-Ring Hydroxylated Metabolite) diffusion extracellular to periplasm, no gene assigned.
- Gemfibrozil [cytosol] → Gemfibrozil [periplasm]. beta-glucuronidase reaction product export Gemfibrozil, periplasmatic, no gene assigned.
- Gemfibrozil [extracellular space] ⇌ Gemfibrozil [periplasm]. Gemfibrozil diffusion extracellular to periplasm, no gene assigned.
- Guanosine [extracellular space] ⇌ Guanosine [periplasm]. Guanosine diffusion extracellular to periplasm, no gene assigned.
- Guanosine [periplasm] + H+ [periplasm] ⇌ Guanosine [cytosol] + H+ [cytosol]. Guanosine Transport in via Proton Symport Reversible, periplasmatic, no gene assigned.
- glucuronide-thiomethyl-acetaminophen conjugate [extracellular space] ⇌ glucuronide-thiomethyl-acetaminophen conjugate [periplasm]. glucuronide-thiomethyl-acetaminophen conjugate diffusion extracellular to periplasm, no gene assigned.
- glucuronide-thiomethyl-acetaminophen conjugate [periplasm] + H+ [periplasm] → glucuronide-thiomethyl-acetaminophen conjugate [cytosol] + H+ [cytosol]. Glucuronate transport in via proton symport glucuronide-thiomethyl-acetaminophen conjugate, periplasmatic, no gene assigned.
- H2O [extracellular space] ⇌ H2O [periplasm]. Water diffusion extracellular to periplasm, no gene assigned.
- H2O [periplasm] ⇌ H2O [cytosol]. H2O Transport via Diffusion, periplasmatic, no gene assigned.
- Hydrogen [cytosol] ⇌ Hydrogen [periplasm]. hydrogen transport, periplasmatic, no gene assigned.
- Hydrogen [extracellular space] ⇌ Hydrogen [periplasm]. Hydrogen diffusion extracellular to periplasm, no gene assigned.
- Hexadecanoate (n-C16:0) [extracellular space] ⇌ Hexadecanoate (n-C16:0) [periplasm]. Hexadecanoate (n-C16:0) diffusion extracellular to periplasm, no gene assigned.
- H+ [periplasm] + Hexadecanoate (n-C16:0) [periplasm] → H+ [cytosol] + Hexadecanoate (n-C16:0) [cytosol]. Hexadecanoate transport via proton symport, periplasmatic, no gene assigned.
- hexanesulfonate [extracellular space] ⇌ hexanesulfonate [periplasm]. hexanesulfonate diffusion extracellular to periplasm, no gene assigned.
- ATP [cytosol] + H2O [cytosol] + hexanesulfonate [periplasm] → ADP [cytosol] + H+ [cytosol] + hexanesulfonate [cytosol] + phosphate [cytosol]. hexanesulfonate transport via ABC system, periplasmatic, no gene assigned.
- ATP [cytosol] + H2O [cytosol] + Hg2+ [cytosol] → ADP [cytosol] + H+ [cytosol] + Hg2+ [periplasm] + phosphate [cytosol]. Mercury (Hg+2) ABC transporter, periplasmatic, no gene assigned.
- Hg2+ [extracellular space] ⇌ Hg2+ [periplasm]. Hg2+ diffusion extracellular to periplasm, no gene assigned.
- L-histidine [extracellular space] ⇌ L-histidine [periplasm]. L-histidine diffusion extracellular to periplasm, no gene assigned.
- L-histidine [cytosol] ⇌ L-histidine [periplasm]. Transport of L-Histidine by Y+ Transporter, periplasmatic, no gene assigned.
- ATP [cytosol] + H2O [cytosol] + L-histidine [periplasm] → ADP [cytosol] + H+ [cytosol] + L-histidine [cytosol] + phosphate [cytosol]. L-histidine transport via ABC system, periplasmatic (EC 3.6.3.21), no gene assigned.
- H+ [periplasm] + L-histidine [periplasm] → H+ [cytosol] + L-histidine [cytosol]. L histidine transport in via proton symport, periplasmatic, no gene assigned.
- Hesperetin 3,7-Diglucuronide [extracellular space] ⇌ Hesperetin 3,7-Diglucuronide [periplasm]. Hesperetin 3,7-Diglucuronide diffusion extracellular to periplasm, no gene assigned.
- H+ [periplasm] + Hesperetin 3,7-Diglucuronide [periplasm] → H+ [cytosol] + Hesperetin 3,7-Diglucuronide [cytosol]. Glucuronate transport in via proton symport Hesperetin 3 7-Diglucuronide, periplasmatic, no gene assigned.
- Hesperetin 3-O-Glucuronide 7-Sulfate [extracellular space] ⇌ Hesperetin 3-O-Glucuronide 7-Sulfate [periplasm]. Hesperetin 3-O-Glucuronide 7-Sulfate diffusion extracellular to periplasm, no gene assigned.
- H+ [periplasm] + Hesperetin 3-O-Glucuronide 7-Sulfate [periplasm] → H+ [cytosol] + Hesperetin 3-O-Glucuronide 7-Sulfate [cytosol]. Glucuronate transport in via proton symport Hesperetin 3-O-Glucuronide 7-Sulfate, periplasmatic, no gene assigned.
- Hesperetin 3-O-Glucuronide (Aglycone Of Hesperidin) [extracellular space] ⇌ Hesperetin 3-O-Glucuronide (Aglycone Of Hesperidin) [periplasm]. Hesperetin 3-O-Glucuronide (Aglycone Of Hesperidin) diffusion extracellular to periplasm, no gene assigned.
- H+ [periplasm] + Hesperetin 3-O-Glucuronide (Aglycone Of Hesperidin) [periplasm] → H+ [cytosol] + Hesperetin 3-O-Glucuronide (Aglycone Of Hesperidin) [cytosol]. Glucuronate transport in via proton symport Hesperetin 3-O-Glucuronide (Aglycone Of Hesperidin), periplasmatic, no gene assigned.
- Hesperetin 3-O-Glucuronide (Aglycone Of Hesperidin) [cytosol] → Hesperetin 3-O-Glucuronide (Aglycone Of Hesperidin) [periplasm]. beta-glucuronidase reaction product export Hesperetin 3-O-Glucuronide (Aglycone Of Hesperidin), periplasmatic, no gene assigned.
- Hesperetin 3-O-Sulfate [cytosol] → Hesperetin 3-O-Sulfate [periplasm]. beta-glucuronidase reaction product export Hesperetin 3-O-Sulfate, periplasmatic, no gene assigned.
- Hesperetin 3-O-Sulfate [extracellular space] ⇌ Hesperetin 3-O-Sulfate [periplasm]. Hesperetin 3-O-Sulfate diffusion extracellular to periplasm, no gene assigned.
- Hesperetin 7-O-Glucuronide 3-Sulfate [extracellular space] ⇌ Hesperetin 7-O-Glucuronide 3-Sulfate [periplasm]. Hesperetin 7-O-Glucuronide 3-Sulfate diffusion extracellular to periplasm, no gene assigned.
- H+ [periplasm] + Hesperetin 7-O-Glucuronide 3-Sulfate [periplasm] → H+ [cytosol] + Hesperetin 7-O-Glucuronide 3-Sulfate [cytosol]. Glucuronate transport in via proton symport Hesperetin 7-O-Glucuronide 3-Sulfate, periplasmatic, no gene assigned.
- Hesperetin 7-O-Glucuronide (Aglycone Of Hesperidin) [extracellular space] ⇌ Hesperetin 7-O-Glucuronide (Aglycone Of Hesperidin) [periplasm]. Hesperetin 7-O-Glucuronide (Aglycone Of Hesperidin) diffusion extracellular to periplasm, no gene assigned.
- H+ [periplasm] + Hesperetin 7-O-Glucuronide (Aglycone Of Hesperidin) [periplasm] → H+ [cytosol] + Hesperetin 7-O-Glucuronide (Aglycone Of Hesperidin) [cytosol]. Glucuronate transport in via proton symport Hesperetin 7-O-Glucuronide (Aglycone Of Hesperidin), periplasmatic, no gene assigned.
- Hesperetin 7-O-Glucuronide (Aglycone Of Hesperidin) [cytosol] → Hesperetin 7-O-Glucuronide (Aglycone Of Hesperidin) [periplasm]. beta-glucuronidase reaction product export Hesperetin 7-O-Glucuronide (Aglycone Of Hesperidin), periplasmatic, no gene assigned.
- Hesperetin 7-O-Sulfate [cytosol] → Hesperetin 7-O-Sulfate [periplasm]. beta-glucuronidase reaction product export Hesperetin 7-O-Sulfate, periplasmatic, no gene assigned.
- Hesperetin 7-O-Sulfate [extracellular space] ⇌ Hesperetin 7-O-Sulfate [periplasm]. Hesperetin 7-O-Sulfate diffusion extracellular to periplasm, no gene assigned.
- Hesperetin [cytosol] → Hesperetin [periplasm]. beta-glucuronidase reaction product export Hesperetin, periplasmatic, no gene assigned.
- Hesperetin [extracellular space] ⇌ Hesperetin [periplasm]. Hesperetin diffusion extracellular to periplasm, no gene assigned.
- Hypoxanthine [extracellular space] ⇌ Hypoxanthine [periplasm]. Hypoxanthine diffusion extracellular to periplasm, no gene assigned.
- Hypoxanthine [periplasm] → Hypoxanthine [cytosol]. Hypoxanthine transport irreversible, periplasmatic, no gene assigned.
- H+ [extracellular space] ⇌ H+ [periplasm]. proton diffusion extracellular to periplasm, no gene assigned.
- ibuprofen acyl glucuronide [extracellular space] ⇌ ibuprofen acyl glucuronide [periplasm]. ibuprofen acyl glucuronide diffusion extracellular to periplasm, no gene assigned.
- H+ [periplasm] + ibuprofen acyl glucuronide [periplasm] → H+ [cytosol] + ibuprofen acyl glucuronide [cytosol]. Glucuronate transport in via proton symport ibuprofen acyl glucuronide, periplasmatic, no gene assigned.
- ibuprofen-S [cytosol] → ibuprofen-S [periplasm]. beta-glucuronidase reaction product export ibuprofen-S, periplasmatic, no gene assigned.
- ibuprofen-S [extracellular space] ⇌ ibuprofen-S [periplasm]. ibuprofen-S diffusion extracellular to periplasm, no gene assigned.
- L-Idonate [extracellular space] ⇌ L-Idonate [periplasm]. L-Idonate diffusion extracellular to periplasm, no gene assigned.
- H+ [periplasm] + L-Idonate [periplasm] ⇌ H+ [cytosol] + L-Idonate [cytosol]. L-idonate transport via proton symport, reversible, periplasmatic (EC 3.6.3), no gene assigned.
- L-isoleucine [extracellular space] ⇌ L-isoleucine [periplasm]. L-isoleucine diffusion extracellular to periplasm, no gene assigned.
- ATP [cytosol] + H2O [cytosol] + L-isoleucine [periplasm] → ADP [cytosol] + H+ [cytosol] + L-isoleucine [cytosol] + phosphate [cytosol]. L-isoleucine transport via ABC system, periplasmatic, no gene assigned.
- H+ [periplasm] + L-isoleucine [periplasm] ⇌ H+ [cytosol] + L-isoleucine [cytosol]. L-isoleucine reversible transport via proton symport, periplasmatic, no gene assigned.
- Indomethacin Glucuronide [extracellular space] ⇌ Indomethacin Glucuronide [periplasm]. Indomethacin Glucuronide diffusion extracellular to periplasm, no gene assigned.
- H+ [periplasm] + Indomethacin Glucuronide [periplasm] → H+ [cytosol] + Indomethacin Glucuronide [cytosol]. Glucuronate transport in via proton symport Indomethacin Glucuronide, periplasmatic, no gene assigned.
- Indomethacin [cytosol] → Indomethacin [periplasm]. beta-glucuronidase reaction product export Indomethacin, periplasmatic, no gene assigned.
- Indomethacin [extracellular space] ⇌ Indomethacin [periplasm]. Indomethacin diffusion extracellular to periplasm, no gene assigned.
- indole-3-acetate [extracellular space] ⇌ indole-3-acetate [periplasm]. indole-3-acetate diffusion extracellular to periplasm, no gene assigned.
- H+ [periplasm] + indole-3-acetate [periplasm] ⇌ H+ [cytosol] + indole-3-acetate [cytosol]. Indole-3-acetate transport in via proton symport reversible, periplasmatic, no gene assigned.
- Indole [extracellular space] ⇌ Indole [periplasm]. Indole diffusion extracellular to periplasm, no gene assigned.
- H+ [periplasm] + Indole [periplasm] ⇌ H+ [cytosol] + Indole [cytosol]. Indole transport via proton symport, reversible, periplasmatic, no gene assigned.
- Inosine [extracellular space] ⇌ Inosine [periplasm]. Inosine diffusion extracellular to periplasm, no gene assigned.
- H+ [periplasm] + Inosine [periplasm] ⇌ H+ [cytosol] + Inosine [cytosol]. Inosine Transport in via Proton Symport, Reversible, periplasmatic, no gene assigned.
- Indanyl Glucuronide M1 [extracellular space] ⇌ Indanyl Glucuronide M1 [periplasm]. Indanyl Glucuronide M1 diffusion extracellular to periplasm, no gene assigned.
- H+ [periplasm] + Indanyl Glucuronide M1 [periplasm] → H+ [cytosol] + Indanyl Glucuronide M1 [cytosol]. Glucuronate transport in via proton symport Indanyl Glucuronide M1, periplasmatic, no gene assigned.
- Indinavir [cytosol] → Indinavir [periplasm]. beta-glucuronidase reaction product export Indinavir, periplasmatic, no gene assigned.
- Indinavir [extracellular space] ⇌ Indinavir [periplasm]. Indinavir diffusion extracellular to periplasm, no gene assigned.
- Isethionic acid [extracellular space] ⇌ Isethionic acid [periplasm]. Isethionic acid diffusion extracellular to periplasm, no gene assigned.
- ATP [cytosol] + H2O [cytosol] + Isethionic acid [periplasm] → ADP [cytosol] + H+ [cytosol] + Isethionic acid [cytosol] + phosphate [cytosol]. isethionate transport via ABC system, periplasmatic, no gene assigned.
- Isosorbide 5-Mononitrate 2-Beta-D-Glucuronide [extracellular space] ⇌ Isosorbide 5-Mononitrate 2-Beta-D-Glucuronide [periplasm]. Isosorbide 5-Mononitrate 2-Beta-D-Glucuronide diffusion extracellular to periplasm, no gene assigned.
- H+ [periplasm] + Isosorbide 5-Mononitrate 2-Beta-D-Glucuronide [periplasm] → H+ [cytosol] + Isosorbide 5-Mononitrate 2-Beta-D-Glucuronide [cytosol]. Glucuronate transport in via proton symport Isosorbide 5-Mononitrate 2-Beta-D-Glucuronide, periplasmatic, no gene assigned.
- Isosorbide 5-Mononitrate [cytosol] → Isosorbide 5-Mononitrate [periplasm]. beta-glucuronidase reaction product export Isosorbide 5-Mononitrate, periplasmatic, no gene assigned.
- Isosorbide 5-Mononitrate [extracellular space] ⇌ Isosorbide 5-Mononitrate [periplasm]. Isosorbide 5-Mononitrate  diffusion extracellular to periplasm, no gene assigned.
- Ketoprofen Glucuronide [extracellular space] ⇌ Ketoprofen Glucuronide [periplasm]. Ketoprofen Glucuronide diffusion extracellular to periplasm, no gene assigned.
- H+ [periplasm] + Ketoprofen Glucuronide [periplasm] → H+ [cytosol] + Ketoprofen Glucuronide [cytosol]. Glucuronate transport in via proton symport Ketoprofen Glucuronide, periplasmatic, no gene assigned.
- Ketoprofen (2-(3-Benzoylphenyl)Propionic Acid) [cytosol] → Ketoprofen (2-(3-Benzoylphenyl)Propionic Acid) [periplasm]. beta-glucuronidase reaction product export Ketoprofen (2-(3-Benzoylphenyl)Propionic Acid), periplasmatic, no gene assigned.
- Ketoprofen (2-(3-Benzoylphenyl)Propionic Acid) [extracellular space] ⇌ Ketoprofen (2-(3-Benzoylphenyl)Propionic Acid) [periplasm]. Ketoprofen (2-(3-Benzoylphenyl)Propionic Acid) diffusion extracellular to periplasm, no gene assigned.
- potassium [extracellular space] ⇌ potassium [periplasm]. potassium diffusion extracellular to periplasm, no gene assigned.
- potassium [periplasm] ⇌ potassium [cytosol]. potassium transport via uniport reversible (facilitated diffusion), periplasmatic, no gene assigned.
- H+ [periplasm] + potassium [cytosol] → H+ [cytosol] + potassium [periplasm]. potassium proton antiporter irreversible, periplasmatic, no gene assigned.
- Lactulose [extracellular space] ⇌ Lactulose [periplasm]. Lactulose diffusion extracellular to periplasm, no gene assigned.
- H+ [periplasm] + Lactulose [periplasm] ⇌ H+ [cytosol] + Lactulose [cytosol]. Lactulose transport via proton symport, periplasmatic, no gene assigned.
- D-lactate [extracellular space] ⇌ D-lactate [periplasm]. D-lactate diffusion extracellular to periplasm, no gene assigned.
- H+ [periplasm] + D-lactate [periplasm] ⇌ H+ [cytosol] + D-lactate [cytosol]. D-Lactate Transport via Proton Symport, periplasmatic, no gene assigned.
- L-lactate [extracellular space] ⇌ L-lactate [periplasm]. L-lactate diffusion extracellular to periplasm, no gene assigned.
- H+ [periplasm] + L-lactate [periplasm] ⇌ H+ [cytosol] + L-lactate [cytosol]. L-Lactate Reversible Transport via Proton Symport, periplasmatic, no gene assigned.
- Lactose [extracellular space] ⇌ Lactose [periplasm]. Lactose diffusion extracellular to periplasm, no gene assigned.
- ATP [cytosol] + H2O [cytosol] + Lactose [periplasm] → ADP [cytosol] + H+ [cytosol] + Lactose [cytosol] + phosphate [cytosol]. lactose transport via ABC system (import), periplasmatic, no gene assigned.
- H+ [periplasm] + Lactose [periplasm] ⇌ H+ [cytosol] + Lactose [cytosol]. Lactose transport via proton symport, periplasmatic, no gene assigned.
- L-cysteate(1-) [extracellular space] ⇌ L-cysteate(1-) [periplasm]. L-cysteate(1-) diffusion extracellular to periplasm, no gene assigned.
- L-cysteate(1-) [periplasm] + ATP [cytosol] + H2O [cytosol] → L-cysteate(1-) [cytosol] + ADP [cytosol] + H+ [cytosol] + phosphate [cytosol]. L-cysteate transport via ABC system, periplasmatic, no gene assigned.
- L-leucine [extracellular space] ⇌ L-leucine [periplasm]. L-leucine diffusion extracellular to periplasm, no gene assigned.
- ATP [cytosol] + H2O [cytosol] + L-leucine [periplasm] → ADP [cytosol] + H+ [cytosol] + L-leucine [cytosol] + phosphate [cytosol]. L-leucine transport via ABC system, periplasmatic, no gene assigned.
- H+ [periplasm] + L-leucine [periplasm] ⇌ H+ [cytosol] + L-leucine [cytosol]. L-leucine reversible transport via proton symport, periplasmatic, no gene assigned.
- Losartan-E3174/ losartan-M6 [cytosol] → Losartan-E3174/ losartan-M6 [periplasm]. beta-glucuronidase reaction product export Losartan-E3174/ losartan-M6, periplasmatic, no gene assigned.
- Losartan-E3174/ losartan-M6 [extracellular space] ⇌ Losartan-E3174/ losartan-M6 [periplasm]. Losartan-E3174/ losartan-M6 diffusion extracellular to periplasm, no gene assigned.
- Losartan-N1-glucuronide [extracellular space] ⇌ Losartan-N1-glucuronide [periplasm]. Losartan-N1-glucuronide diffusion extracellular to periplasm, no gene assigned.
- H+ [periplasm] + Losartan-N1-glucuronide [periplasm] → H+ [cytosol] + Losartan-N1-glucuronide [cytosol]. Glucuronate transport in via proton symport Losartan-N1-glucuronide, periplasmatic, no gene assigned.
- Losartan-M4 (glucuronide derivative) [extracellular space] ⇌ Losartan-M4 (glucuronide derivative) [periplasm]. Losartan-M4 (glucuronide derivative) diffusion extracellular to periplasm, no gene assigned.
- H+ [periplasm] + Losartan-M4 (glucuronide derivative) [periplasm] → H+ [cytosol] + Losartan-M4 (glucuronide derivative) [cytosol]. Glucuronate transport in via proton symport Losartan-M4 (glucuronide derivative), periplasmatic, no gene assigned.
- Losartan-N2-glucuronide / Losartan-M7 [extracellular space] ⇌ Losartan-N2-glucuronide / Losartan-M7 [periplasm]. Losartan-N2-glucuronide / Losartan-M7 diffusion extracellular to periplasm, no gene assigned.
- H+ [periplasm] + Losartan-N2-glucuronide / Losartan-M7 [periplasm] → H+ [cytosol] + Losartan-N2-glucuronide / Losartan-M7 [cytosol]. Glucuronate transport in via proton symport Losartan-N2-glucuronide / Losartan-M7, periplasmatic, no gene assigned.
- Losartan [cytosol] → Losartan [periplasm]. beta-glucuronidase reaction product export Losartan, periplasmatic, no gene assigned.
- Losartan [extracellular space] ⇌ Losartan [periplasm]. Losartan diffusion extracellular to periplasm, no gene assigned.
- Glycodeoxycholic Acid [extracellular space] ⇌ Glycodeoxycholic Acid [periplasm]. Glycodeoxycholic Acid diffusion extracellular to periplasm, no gene assigned.
- Maltohexaose [extracellular space] ⇌ Maltohexaose [periplasm]. Maltohexaose diffusion extracellular to periplasm, no gene assigned.
- ATP [cytosol] + H2O [cytosol] + Maltohexaose [periplasm] → ADP [cytosol] + H+ [cytosol] + Maltohexaose [cytosol] + phosphate [cytosol]. maltohexaose transport via ABC system, periplasmatic, no gene assigned.
- maltotriose [extracellular space] ⇌ maltotriose [periplasm]. maltotriose diffusion extracellular to periplasm, no gene assigned.
- ATP [cytosol] + H2O [cytosol] + maltotriose [periplasm] → ADP [cytosol] + H+ [cytosol] + maltotriose [cytosol] + phosphate [cytosol]. Maltotriose transport via ABC system, periplasmatic (EC 3.6.3), no gene assigned.
- Maltose [extracellular space] ⇌ Maltose [periplasm]. Maltose diffusion extracellular to periplasm, no gene assigned.
- ATP [cytosol] + H2O [cytosol] + Maltose [periplasm] → ADP [cytosol] + H+ [cytosol] + Maltose [cytosol] + phosphate [cytosol]. maltose transport via ABC system, periplasmatic (EC 3.6.3.19), no gene assigned.
- Maltose [periplasm] + Phosphoenolpyruvate [cytosol] → Maltose 6-phosphate [cytosol] + Pyruvate [cytosol]. maltose transport via PEP:Pyr PTS, periplasmatic, no gene assigned.
- L-malate [extracellular space] ⇌ L-malate [periplasm]. (S)-malate(2-) diffusion extracellular to periplasm, no gene assigned.
- 2 H+ [periplasm] + L-malate [periplasm] → 2 H+ [cytosol] + L-malate [cytosol]. Malate transport via proton symport (2 H), periplasmatic, no gene assigned.
- H+ [periplasm] + L-malate [periplasm] ⇌ H+ [cytosol] + L-malate [cytosol]. L-malate reversible transport via proton symport, periplasmatic, no gene assigned.
- D-Mannose 6-phosphate [extracellular space] ⇌ D-Mannose 6-phosphate [periplasm]. D-Mannose 6-phosphate diffusion extracellular to periplasm, no gene assigned.
- D-Mannose 6-phosphate [periplasm] + 2 phosphate [cytosol] → D-Mannose 6-phosphate [cytosol] + 2 phosphate [periplasm]. Mannose-6-phosphate transport via phosphate antiport, periplasmatic, no gene assigned.
- mannotriose (beta-1,4) [extracellular space] ⇌ mannotriose (beta-1,4) [periplasm]. mannotriose (beta-1,4) diffusion extracellular to periplasm, no gene assigned.
- ATP [cytosol] + H2O [cytosol] + mannotriose (beta-1,4) [periplasm] → ADP [cytosol] + H+ [cytosol] + mannotriose (beta-1,4) [cytosol] + phosphate [cytosol]. mannotriose transport via ABC transporter, periplasmatic, no gene assigned.
- D-Mannose [extracellular space] ⇌ D-Mannose [periplasm]. D-Mannose diffusion extracellular to periplasm, no gene assigned.
- ATP [cytosol] + H2O [cytosol] + D-Mannose [periplasm] → ADP [cytosol] + H+ [cytosol] + D-Mannose [cytosol] + phosphate [cytosol]. mannose transport via ABC transporter, periplasmatic, no gene assigned.
- D-Mannose [periplasm] + Phosphoenolpyruvate [cytosol] → D-Mannose 6-phosphate [cytosol] + Pyruvate [cytosol]. D-mannose transport via PEP:Pyr PTS, periplasmatic, no gene assigned.
- Midazolam-Glucuronide [extracellular space] ⇌ Midazolam-Glucuronide [periplasm]. Midazolam-Glucuronide diffusion extracellular to periplasm, no gene assigned.
- H+ [periplasm] + Midazolam-Glucuronide [periplasm] → H+ [cytosol] + Midazolam-Glucuronide [cytosol]. Glucuronate transport in via proton symport Midazolam-glucuronide, periplasmatic, no gene assigned.
- Midazolam Glucuronide [extracellular space] ⇌ Midazolam Glucuronide [periplasm]. Midazolam Glucuronide diffusion extracellular to periplasm, no gene assigned.
- H+ [periplasm] + Midazolam Glucuronide [periplasm] → H+ [cytosol] + Midazolam Glucuronide [cytosol]. Glucuronate transport in via proton symport Midazolam Glucuronide, periplasmatic, no gene assigned.
- Midazolam [cytosol] → Midazolam [periplasm]. beta-glucuronidase reaction product export Midazolam, periplasmatic, no gene assigned.
- Midazolam [extracellular space] ⇌ Midazolam [periplasm]. Midazolam diffusion extracellular to periplasm, no gene assigned.
- Melibiose [extracellular space] ⇌ Melibiose [periplasm]. Melibiose diffusion extracellular to periplasm, no gene assigned.
- H+ [periplasm] + Melibiose [periplasm] ⇌ H+ [cytosol] + Melibiose [cytosol]. Melibiose transport in via symport, reversible, periplasmatic, no gene assigned.
- methanol [extracellular space] ⇌ methanol [periplasm]. methanol diffusion extracellular to periplasm, no gene assigned.
- methanol [periplasm] ⇌ methanol [cytosol]. Methanol Diffusion, periplasmatic, no gene assigned.
- L-methionyl-L-alanine [extracellular space] ⇌ L-methionyl-L-alanine [periplasm]. L-methionyl-L-alanine diffusion extracellular to periplasm, no gene assigned.
- ATP [cytosol] + H2O [cytosol] + L-methionyl-L-alanine [periplasm] → ADP [cytosol] + H+ [cytosol] + L-methionyl-L-alanine [cytosol] + phosphate [cytosol]. L-methionyl-L-alanine transport via ABC system, periplasmatic, no gene assigned.
- L-methionine-R-sulfoxide [extracellular space] ⇌ L-methionine-R-sulfoxide [periplasm]. L-methionine-R-sulfoxide diffusion extracellular to periplasm, no gene assigned.
- ATP [cytosol] + H2O [cytosol] + L-methionine-R-sulfoxide [periplasm] → ADP [cytosol] + H+ [cytosol] + L-methionine-R-sulfoxide [cytosol] + phosphate [cytosol]. L-methionine R-oxide transport via ABC system, periplasmatic, no gene assigned.
- L-Methionine Sulfoxide [extracellular space] ⇌ L-Methionine Sulfoxide [periplasm]. L-Methionine Sulfoxide diffusion extracellular to periplasm, no gene assigned.
- ATP [cytosol] + H2O [cytosol] + L-Methionine Sulfoxide [periplasm] → ADP [cytosol] + H+ [cytosol] + L-Methionine Sulfoxide [cytosol] + phosphate [cytosol]. L-methionine S-oxide transport via ABC system, periplasmatic, no gene assigned.
- D-Methionine [extracellular space] ⇌ D-Methionine [periplasm]. D-Methionine diffusion extracellular to periplasm, no gene assigned.
- ATP [cytosol] + H2O [cytosol] + D-Methionine [periplasm] → ADP [cytosol] + H+ [cytosol] + D-Methionine [cytosol] + phosphate [cytosol]. D-methionine transport via ABC system, periplasmatic, no gene assigned.
- L-methionine [extracellular space] ⇌ L-methionine [periplasm]. L-methionine diffusion extracellular to periplasm, no gene assigned.
- magnesium [extracellular space] ⇌ magnesium [periplasm]. magnesium diffusion extracellular to periplasm, no gene assigned.
- ATP [cytosol] + H2O [cytosol] + magnesium [periplasm] → ADP [cytosol] + H+ [cytosol] + magnesium [cytosol] + phosphate [cytosol]. magnesium transport via ABC system, periplasmatic, no gene assigned.
- magnesium [cytosol] ⇌ magnesium [periplasm]. magnesium transport in/out via permease (no H+), periplasmatic, no gene assigned.
- Misonidazole Glucuronide [extracellular space] ⇌ Misonidazole Glucuronide [periplasm]. Misonidazole Glucuronide diffusion extracellular to periplasm, no gene assigned.
- H+ [periplasm] + Misonidazole Glucuronide [periplasm] → H+ [cytosol] + Misonidazole Glucuronide [cytosol]. Glucuronate transport in via proton symport Misonidazole Glucuronide, periplasmatic, no gene assigned.
- Misonidazole [cytosol] → Misonidazole [periplasm]. beta-glucuronidase reaction product export Misonidazole, periplasmatic, no gene assigned.
- Misonidazole [extracellular space] ⇌ Misonidazole [periplasm]. Misonidazole diffusion extracellular to periplasm, no gene assigned.
- Menaquinone 8 [cytosol] ⇌ Menaquinone 8 [periplasm]. Menaquinone Secretion/ Uptake (Menaquinone 8), periplasmatic, no gene assigned.
- Menaquinone 8 [extracellular space] ⇌ Menaquinone 8 [periplasm]. Menaquinone 8 diffusion extracellular to periplasm, no gene assigned.
- Mn2+ [extracellular space] ⇌ Mn2+ [periplasm]. Mn2+ diffusion extracellular to periplasm, no gene assigned.
- H+ [periplasm] + Mn2+ [periplasm] → H+ [cytosol] + Mn2+ [cytosol]. manganese transport in via proton symport, periplasmatic, no gene assigned.
- D-Mannitol [extracellular space] ⇌ D-Mannitol [periplasm]. D-Mannitol diffusion extracellular to periplasm, no gene assigned.
- D-Mannitol [periplasm] + Phosphoenolpyruvate [cytosol] → D-Mannitol 1-phosphate [cytosol] + Pyruvate [cytosol]. mannitol transport via PEP:Pyr PTS, periplasmatic, no gene assigned.

Subsystem: Transport, periplasmatic